1653435.0 (lanl/friendlyNets): Pyrimidine metabolism
Organism: Merdimonas faecis
39 reactions and 28 genes.
The model file names no subsystems; reactions are grouped by the subsystem or pathway that their identifiers have in BiGG, VMH, KEGG or MetaCyc, so a group may be only a fragment of its pathway.

1. ATP:CMP phosphotransferase (rxn00364_c0), EC 2.7.4.14, 2.7.4.25
   ATP + CMP + H+ ⇌ ADP + CDP  (cytosol)
   Genes: BKD12_RS10110 or cmk or BKD12_RS00205

2. ATP:CDP phosphotransferase (rxn00409_c0), EC 2.7.4.6
   ATP + CDP → ADP + CTP  (cytosol)

3. 2'-Deoxyuridine 5'-triphosphate:oxydized-thioredoxin 2'-oxidoreductase (rxn05235_c0), EC 1.17.4.2
   trdrd + CTP → trdox + H2O + dCTP  (cytosol)
   Genes: nrdD or WP_270643548.1

4. dCTP:cytidine 5'-phosphotransferase (rxn01705_c0), EC 2.7.1.48
   dCTP + Cytidine ⇌ CMP + H+ + dCDP  (cytosol)
   Genes: BKD12_RS10955

5. ATP:dCMP phosphotransferase (rxn01219_c0), EC 2.7.4.14, 2.7.4.25
   dCMP + ATP + H+ ⇌ dCDP + ADP  (cytosol)
   Genes: BKD12_RS10110 or cmk or BKD12_RS00205

6. dCTP:uridine 5'-phosphotransferase (rxn01674_c0), EC 2.7.1.48
   Uridine + dCTP ⇌ H+ + UMP + dCDP  (cytosol)
   Genes: BKD12_RS10955

7. dATP:uridine 5'-phosphotransferase (rxn01129_c0), EC 2.7.1.48
   dATP + Uridine ⇌ dADP + H+ + UMP  (cytosol)
   Genes: BKD12_RS10955

8. dGTP:uridine 5'-phosphotransferase (rxn01370_c0), EC 2.7.1.48
   dGTP + Uridine ⇌ H+ + UMP + dGDP  (cytosol)
   Genes: BKD12_RS10955

9. ATP:UMP phosphotransferase (rxn00119_c0), EC 2.7.4.14, 2.7.4.22, 2.7.4.4
   ATP + H+ + UMP ⇌ ADP + UDP  (cytosol)
   Genes: WP_270645022.1

10. dUTP:uridine 5'-phosphotransferase (rxn01679_c0), EC 2.7.1.48
   Uridine + dUTP ⇌ H+ + UMP + dUDP  (cytosol)
   Genes: BKD12_RS10955

11. dUTP:cytidine 5'-phosphotransferase (rxn01706_c0), EC 2.7.1.48
   dUTP + Cytidine ⇌ dUDP + CMP + H+  (cytosol)
   Genes: BKD12_RS10955

12. ATP:dUMP phosphotransferase (rxn01517_c0), EC 2.7.4.4, 2.7.4.9
   ATP + H+ + dUMP ⇌ ADP + dUDP  (cytosol)
   Genes: WP_270644643.1

13. dGTP:cytidine 5'-phosphotransferase (rxn01510_c0), EC 2.7.1.48
   dGTP + Cytidine ⇌ CMP + H+ + dGDP  (cytosol)
   Genes: BKD12_RS10955

14. dATP:cytidine 5'-phosphotransferase (rxn01128_c0), EC 2.7.1.48
   dATP + Cytidine ⇌ CMP + H+ + dADP  (cytosol)
   Genes: BKD12_RS10955

15. NADPH:oxidized-thioredoxin oxidoreductase (rxn05289_c0), EC 1.6.4.5, 1.8.1.9
   NADPH + H+ + trdox ⇌ NADP + trdrd  (cytosol)
   Genes: WP_270644141.1

16. 2'-Deoxyuridine 5'-triphosphate:oxydized-thioredoxin 2'-oxidoreductase (rxn05236_c0), EC 1.17.4.2
   UTP + trdrd → H2O + dUTP + trdox  (cytosol)
   Genes: nrdD or WP_270643548.1

17. dUTP nucleotidohydrolase (rxn01519_c0), EC 3.6.1.19, 3.6.1.23
   H2O + dUTP → PPi + 2 H+ + dUMP  (cytosol)
   Genes: BKD12_RS08785 or WP_270645279.1

18. 5,10-Methylenetetrahydrofolate:dUMP C-methyltransferase (rxn01520_c0), EC 2.1.1.45
   5-10-Methylenetetrahydrofolate + dUMP → dTMP + Dihydrofolate  (cytosol)
   Genes: thyA

19. ATP:dTMP phosphotransferase (rxn01513_c0), EC 2.7.4.12, 2.7.4.13, 2.7.4.9
   dTMP + ATP + H+ ⇌ ADP + dTDP  (cytosol)
   Genes: WP_270644643.1

20. dCMP aminohydrolase (rxn01217_c0), EC 3.5.4.12
   H2O + H+ + dCMP → dUMP + NH3  (cytosol)
   Genes: BKD12_RS06765

21. (S)-Dihydroorotate amidohydrolase (rxn01465_c0), EC 3.5.2.3
   S-Dihydroorotate + H2O ⇌ N-Carbamoyl-L-aspartate + H+  (cytosol)
   Genes: BKD12_RS00510

22. dTTP:cytidine 5'-phosphotransferase (rxn01515_c0), EC 2.7.1.48
   TTP + Cytidine → CMP + H+ + dTDP  (cytosol)
   Genes: BKD12_RS10955

23. P1,P4-bis(5'-uridyl)-tetraphosphate uridylohydrolase (rxn00714_c0), EC 3.6.1.17
   UppppU + H2O → UTP + H+ + UMP  (cytosol)
   Genes: BKD12_RS06835

24. UTP:uridine 5'-phosphotransferase (rxn00712_c0), EC 2.7.1.48
   UTP + Uridine → UDP + H+ + UMP  (cytosol)
   Genes: BKD12_RS10955

25. UTP:L-glutamine amido-ligase (ADP-forming) (rxn00412_c0), EC 6.3.4.2
   H2O + ATP + L-Glutamine + UTP → ADP + Phosphate + L-Glutamate + CTP + 2 H+  (cytosol)
   Genes: WP_270643624.1

26. UTP:ammonia ligase(ADP-forming) (rxn00410_c0), EC 6.3.4.2
   ATP + NH3 + UTP → ADP + Phosphate + CTP + 2 H+  (cytosol)
   Genes: WP_270643624.1

27. hydrogen-carbonate:L-glutamine amido-ligase (ADP-forming, carbamate-phosphorylating) (rxn00414_c0), EC 6.3.5.5
   H2O + 2 ATP + L-Glutamine + H2CO3 → 2 ADP + Phosphate + L-Glutamate + 2 H+ + Carbamoylphosphate  (cytosol)
   Genes: carB and WP_270645016.1

28. Carbamoyl-phosphate:L-aspartate carbamoyltransferase (rxn01018_c0), EC 2.1.3.2
   L-Aspartate + Carbamoylphosphate → Phosphate + H+ + N-Carbamoyl-L-aspartate  (cytosol)
   Genes: pyrB or BKD12_RS10840

29. (S)-dihydroorotate:NAD+ oxidoreductase (rxn01361_c0), EC 1.3.1.14, 1.3.3.2
   NAD + S-Dihydroorotate ⇌ NADH + H+ + Orotate  (cytosol)
   Genes: WP_270644218.1 or WP_270644217.1

30. Orotidine-5'-phosphate:diphosphate phospho-alpha-D-ribosyl-transferase (rxn01362_c0), EC 2.4.2.10
   Orotate + PRPP → PPi + H+ + Orotidylic acid  (cytosol)
   Genes: WP_270644206.1

31. orotidine-5'-phosphate carboxy-lyase (UMP-forming) (rxn00710_c0), EC 4.1.1.23
   Orotidylic acid + H+ → UMP + CO2  (cytosol)
   Genes: pyrF

32. Deoxycytidine aminohydrolase (rxn01800_c0), EC 3.5.4.14, 3.5.4.5
   Deoxycytidine + H2O + H+ → Deoxyuridine + NH3  (cytosol)
   Genes: WP_270644124.1

33. deoxyuridine:orthophosphate 2-deoxy-D-ribosyltransferase (rxn01799_c0), EC 2.4.2.1, 2.4.2.23, 2.4.2.3
   Phosphate + Deoxyuridine ⇌ Uracil + deoxyribose-1-phosphate  (cytosol)
   Genes: WP_270644580.1

34. UMP:diphosphate phospho-alpha-D-ribosyltransferase (rxn00711_c0), EC 2.4.2.9
   Uracil + PRPP → PPi + H+ + UMP  (cytosol)
   Genes: upp

35. Uridine:phosphate alpha-D-ribosyltransferase (rxn01366_c0), EC 2.4.2.2, 2.4.2.3
   Phosphate + Uridine ⇌ Uracil + Ribose 1-phosphate  (cytosol)
   Genes: WP_270644125.1

36. Cytidine aminohydrolase (rxn01368_c0), EC 3.5.4.5
   H2O + H+ + Cytidine → NH3 + Uridine  (cytosol)
   Genes: WP_270644124.1

37. dTTP:uridine 5'-phosphotransferase (rxn01516_c0), EC 2.7.1.48
   Uridine + TTP → H+ + UMP + dTDP  (cytosol)
   Genes: BKD12_RS10955

38. Cytidine-5'-monophosphate phosphoribohydrolase (rxn00362_c0), EC 3.2.2.10
   ribose-5-phosphate + Cytosine → H2O + CMP  (cytosol)

39. ATP:UDP phosphotransferase (rxn00117_c0), EC 2.7.4.6
   ATP + UDP → ADP + UTP  (cytosol)